Pentose and glucuronate interconversions in Saccharomyces cerevisiae S288C
Subsystem of Model Exported from COBRA Toolbox (hongzhonglu/yeast_GEM_multi_omics_analysis), a genome-scale metabolic model of Saccharomyces cerevisiae S288C. It holds 3 reactions.

1. L-arabinitol:NAD+ 4-oxidoreductase (L-xylulose-forming)
   L-arabinitol + NAD -> H+ + NADH + L-xylulose  (cytoplasm)

2. Xylitol:NADP+ 4-oxidoreductase (L-xylulose-forming)
   H+ + NADPH + L-xylulose <-> NADP(+) + xylitol  (cytoplasm)

3. D-arabinitol:NAT 4-oxidoreductase
   NAD + D-arabinitol -> D-xylulose + H+ + NADH  (cytoplasm)